One subsystem of iJN1411final (janisshin/fitPerturbData), a genome-scale metabolic model of Pseudomonas putida KT2440: 4 reactions and 5 genes.

- Guanosine 3 diphosphate 5 triphosphate + H2O -> GTP + Diphosphate in the cytosol. guanosine 3 diphosphate 5 triphosphate 3 diphosphatase (EC 3.1.7.2), encoded by PP_5302.
- Reduced glutathione + H2O -> Cys Gly + L Glutamate in the periplasm. glutathione hydralase periplasmic (EC 3.4.19, 3.4.19.13), encoded by PP_3535 or PP_4659.
- H + Octanoyl ACP n C80ACP -> acyl carrier protein + octanoate protein bound in the cytosol. Lipoyl octanoyl transferase, encoded by PP_4801.
- 4Fe 4S iron sulfur cluster + 2 S Adenosyl L methionine + H + NAD+ + octanoate protein bound -> 2Fe 2S iron sulfur cluster + 2 5 Deoxyadenosine + 2 Fe2 + lipoate protein bound + 2 L Methionine + Nicotinamide adenine dinucleotide reduced in the cytosol. Lipoate synthase, encoded by PP_4800.

Subsystem: Cofactor and Prosthetic Group Biosynthesis